EMBL GEMs Actinomyces meyeri W712: Murein Recycling
Organism: Actinomyces meyeri W712
6 reactions and 2 genes.
The model file names no subsystems; reactions are grouped by the subsystem or pathway that their identifiers have in BiGG, VMH, KEGG or MetaCyc, so a group may be only a fragment of its pathway.

reaction | equation | compartment | EC | gene rule | PMID
Murein L,D-endopeptidase (murein5px3p) (periplasm) | H2O + Two disacharide linked murein units, pentapeptide corsslinked tripeptide (A2pm->A2pm) (middle of chain) → Two linked disacharide pentapeptide and tripeptide murein units (uncrosslinked, middle of chain) | periplasm | - | WP_050694475.1 or WP_050694554.1 | -
Murein lytic transglycosylase (murein4p3p) (periplasm) | Two linked disacharide tetrapeptide and tripeptide murein units (uncrosslinked, middle of chain) → N-Acetyl-D-glucosamine(anhydrous)N-Acetylmuramyl-tripeptide + N-Acetyl-D-glucosamine(anhydrous)N-Acetylmuramyl-tetrapeptide | periplasm | - | - | -
N-Acetyl-D-glucosamine(anhydrous)N-Acetylmuramyl-tripeptide amidase (periplasm) | N-Acetyl-D-glucosamine(anhydrous)N-Acetylmuramyl-tripeptide + H2O → L-alanine-D-glutamate-meso-2,6-diaminoheptanedioate + N-Acetyl-D-glucosamine(anhydrous)N-Acetylmuramic acid | periplasm | - | - | -
Tripeptide (LalaDgluMdap) transport via ABC system (periplasm) | ATP [cytosol] + H2O [cytosol] + L-alanine-D-glutamate-meso-2,6-diaminoheptanedioate [periplasm] → L-alanine-D-glutamate-meso-2,6-diaminoheptanedioate [cytosol] + ADP [cytosol] + H+ [cytosol] + Phosphate [cytosol] | several | - | - | -
UDP-N-acetylmuramate:L-alanyl-gamma-D-glutamyl-meso-diaminopimelate ligase | L-alanine-D-glutamate-meso-2,6-diaminoheptanedioate + ATP + UDP-N-acetylmuramate → ADP + H+ + Phosphate + UDP-N-acetylmuramoyl-L-alanyl-D-gamma-glutamyl-meso-2,6-diaminopimelate | cytosol | - | - | -
N-Acetyl-D-glucosamine(anhydrous)N-Acetylmuramyl-tetrapeptide amidase (periplasm) | N-Acetyl-D-glucosamine(anhydrous)N-Acetylmuramyl-tetrapeptide + H2O → L-alanine-D-glutamate-meso-2,6-diaminoheptanedioate-D-alanine + N-Acetyl-D-glucosamine(anhydrous)N-Acetylmuramic acid | periplasm | - | - | -

Genes: WP_050694475.1, WP_050694554.1